Geraniol degradation in Pantoea ananatis (strain LMG 20103)
Subsystem of Path2Models BMID000000140374, a genome-scale metabolic model of Pantoea ananatis (strain LMG 20103). It holds 4 reactions and 4 genes.
The model assigns no subsystems; reactions are grouped by the KEGG pathway of their KEGG reaction, so a group may be only a fragment of its pathway. Arrows are two-way because the pipeline did not curate directions.

reaction | equation | compartment | EC | gene rule | PMID
3-methylcrotonyl-CoA:acetyl-CoA C-acyltransferase | CoA + 5-methyl-3-oxo-4-hexenoyl-CoA <-> acetyl-CoA(4-) + 3-methylbut-2-enoyl-CoA | intracellular | 2.3.1.16 | PANA_0200 or PANA_2694 | -
7-methyl-3-oxo-6-octenoyl-CoA:acetyl-CoA C-acyltransferase | CoA + 7-methyl-3-oxooct-6-enoyl-CoA OK <-> acetyl-CoA(4-) + 5-methylhex-4-enoyl-CoA | intracellular | 2.3.1.-, 2.3.1.16 | PANA_0200 or PANA_2694 | -
3-hydroxy-5-methylhex-4-enoyl-CoA:NAD+ oxidoreductase | H(+) + NADH(2-) + 5-methyl-3-oxo-4-hexenoyl-CoA <-> 3-hydroxy-5-methylhex-4-enoyl-CoA + NAD(+) | intracellular | 1.1.1.35 | PANA_0201 or PANA_2693 | -
3-hydroxy-5-methylhex-4-enoyl-CoA hydro-lyase | H2O + (2E)-5-methylhexa-2,4-dienoyl-CoA <-> 3-hydroxy-5-methylhex-4-enoyl-CoA | intracellular | 4.2.1.-, 4.2.1.17 | PANA_0201 or PANA_2693 | -

Genes: PANA_0200, PANA_2694, PANA_0201, PANA_2693